ABC transporters - Actinomyces sp. 432
KEGG pathway actz02010
Organism: Actinomyces sp. 432 (Prokaryotes > Bacteria > Actinomycetota > Actinomyces)
Projected from a reference pathway through KEGG orthologs, so not all of it need apply to this organism.
Class: Environmental Information Processing > Membrane transport

The ATP-binding cassette (ABC) transporters form one of the largest known protein families, and are widespread in bacteria, archaea, and eukaryotes. They couple ATP hydrolysis to active transport of a wide variety of substrates such as ions, sugars, lipids, sterols, peptides, proteins, and drugs. The structure of a prokaryotic ABC transporter usually consists of three components; typically two integral membrane proteins each having six transmembrane segments, two peripheral proteins that bind and hydrolyze ATP, and a periplasmic (or lipoprotein) substrate-binding protein. Many of the genes for the three components form operons as in fact observed in many bacterial and archaeal genomes. On the other hand, in a typical eukaryotic ABC transporter, the membrane spanning protein and the ATP-binding protein are fused, forming a multi-domain protein with the membrane-spanning domain (MSD) and the nucleotide-binding domain (NBD).

Interactions and regulation (reference wiring, genes placed by orthology)
  Key: -> activation, -| inhibition, => induced expression, =| repressed expression, --- binding, -+- dissociation, ..> indirect effect, -/- lost interaction, ... state change.
  Lipopolysaccharide is linked to CWT12_09270 [wzt] (relation type not given)
  Teichoic acid is linked to the complex of CWT12_08900 [tagH] + CWT12_08895 [tagG] (relation type not given)
  Alkanesulfonate is linked to the complex of CWT12_03080 [ssuB] + CWT12_03075 [ssuC] + CWT12_03070 [ssuA] (relation type not given)
  Thiamine is linked to the complex of CWT12_01205 [thiQ] + CWT12_01200 [thiP] + CWT12_01195 [thiB] (relation type not given)
  Fe3+ is linked to the complex of CWT12_00880 [afuC] + CWT12_00885 [afuB] + CWT12_00890 [afuA] (relation type not given)
  Molybdate is linked to the complex of CWT12_04020 [modC] + modA (relation type not given)
  L-Glutamate is linked to the complex of CWT12_08465 [gluA] + CWT12_07535 [gluD]/CWT12_08480 [gluD] + CWT12_08475 [gluC] + CWT12_08470 [gluB] (relation type not given)
  Maltose/Maltodextrin is linked to CWT12_12475 [msmX] (relation type not given)
  Betaine/Choline/L-Proline is linked to the complex of CWT12_04580 [opuA] + CWT12_04585 [opuBD]/CWT12_04590 [opuBD] + CWT12_04595 [opuC] (relation type not given)
  Galactose oligosaccharide/Cyclomaltodextrin/Maltodextrin is linked to the complex of CWT12_12475 [msmX] + CWT12_06655 [ganQ] + CWT12_06650 [ganP] (relation type not given)
  Melibiose/Raffinose/Isomaltotriose is linked to the complex of CWT12_12475 [msmX] + CWT12_04335 [msmG]/CWT12_10750 [msmG] + CWT12_04330 [msmF]/CWT12_10755 [msmF] (relation type not given)
  Mannitol/D-Sorbitol is linked to CWT12_12475 [msmX] (relation type not given)
  D-Methionine is linked to the complex of CWT12_00610 [metI] + CWT12_00615 [metQ] (relation type not given)
  Sucrose/Maltose/alpha,alpha-Trehalose is linked to the complex of CWT12_00940 [aglE] + CWT12_12475 [msmX] (relation type not given)
  Aldotetraouronic acid is linked to the complex of CWT12_02720 [lplC] + CWT12_02715 [lplB] + CWT12_02725 [lplA] (relation type not given)
  Glutathione is linked to the complex of CWT12_02940 [gsiA] + CWT12_02935 [gsiD] + CWT12_02930 [gsiC] + CWT12_02945 [gsiB] (relation type not given)
  Cellobiose is linked to the complex of CWT12_12475 [msmX] + CWT12_01400 [cebG] + CWT12_01405 [cebF] + CWT12_01410 [cebE] (relation type not given)
  alpha-1,5-L-Arabinobiose/alpha-1,5-L-Arabinotriose/alpha-1,5-L-Arabinotetraose is linked to CWT12_12475 [msmX] (relation type not given)
  Chitobiose is linked to CWT12_12475 [msmX] (relation type not given)
  Coelichelin/Fe-enterobactin is linked to the complex of CWT12_00310 [fagD]/CWT12_04005 [fagD]/CWT12_11030 [fagD] + CWT12_00305 [fepD]/CWT12_04010 [fepD] + fecE/CWT12_00295 [fepC] + CWT12_00300 [fepG]/CWT12_04015 [fepG] (relation type not given)
  D-Glucose/D-Mannose is linked to the complex of CWT12_12475 [msmX] + CWT12_04390 [gtsC] + CWT12_04385 [gtsB] + CWT12_04380 [gtsA]/CWT12_11470 [gtsA] (relation type not given)
  Adenosine/Inosine/Uridine is linked to the complex of CWT12_03275 [bmpA] + CWT12_03290 [nupC] + CWT12_03280 [nupA] + CWT12_03285 [nupB] (relation type not given)
  Zinc cation is linked to the complex of CWT12_07015 [znuC] + CWT12_07020 [znuB] + CWT12_07010 [znuA] (relation type not given)
  AI-2/D-Ribose/D-Xylose is linked to the complex of CWT12_09875 [rbsA] + CWT12_09880 [rbsC] + CWT12_09885 [rbsB] (relation type not given)
  Biotin is linked to CWT12_02920 [bioY] (relation type not given)
  Biotin is linked to CWT12_02920 [bioY] (relation type not given)
  myo-Inositol is linked to the complex of CWT12_05085 [inositol transport system ATP-binding protein] + CWT12_05090 [inositol transport system permease protein] + CWT12_05095 [inositol transport system substrate-binding protein] (relation type not given)

Genes
  CWT12_03070: ABC transporter substrate-binding protein [K15553]
  CWT12_03075: ABC transporter permease [K15554]
  CWT12_03080: ABC transporter ATP-binding protein [K15555; EC 7.6.2.14]
  modA (CWT12_04025): molybdate ABC transporter substrate-binding protein [K02020]
  CWT12_04020: molybdate ABC transporter permease subunit [K02017, K02018; EC 7.3.2.5]
  CWT12_00890: iron ABC transporter substrate-binding protein [K02012]
  CWT12_00885: iron transporter permease [K02011]
  CWT12_00880: polyamine ABC transporter ATP-binding protein [K02010; EC 7.2.2.7]
  CWT12_01195: thiamine ABC transporter substrate-binding protein [K02064]
  CWT12_01200: iron ABC transporter permease [K02063]
  CWT12_01205: ABC transporter ATP-binding protein [K02062; EC 7.6.2.15]
  CWT12_04595: glycine/betaine ABC transporter [K05845]
  CWT12_04585: ABC transporter permease [K05846]
  CWT12_04590: ABC transporter permease [K05846]
  CWT12_04580: ABC transporter ATP-binding protein [K05847; EC 7.6.2.9]
  CWT12_12475: sugar ABC transporter ATP-binding protein [K10112; EC 7.5.2.-]
  CWT12_06650: sugar ABC transporter permease [K15771]
  CWT12_06655: sugar ABC transporter permease [K15772]
  CWT12_04330: sugar ABC transporter permease [K10118]
  CWT12_10755: sugar ABC transporter permease [K10118]
  CWT12_04335: ABC transporter permease [K10119]
  CWT12_10750: thiamine ABC transporter ATP-binding protein [K10119]
  CWT12_00940: glucoside ABC transporter substrate-binding protein [K10232]
  CWT12_02725: sugar ABC transporter substrate-binding protein [K17318]
  CWT12_02715: sugar ABC transporter permease [K17319]
  CWT12_02720: sugar ABC transporter permease [K17320]
  CWT12_01410: ABC transporter substrate-binding protein [K10240]
  CWT12_01405: ABC transporter permease [K10241]
  CWT12_01400: sugar ABC transporter permease [K10242]
  CWT12_10785: sugar ABC transporter substrate-binding protein [K10546]
  CWT12_10905: ABC transporter substrate-binding protein [K10546]
  CWT12_10775: ABC transporter permease [K10547]
  CWT12_10895: sugar ABC transporter permease [K10547]
  CWT12_10780: ABC transporter ATP-binding protein [K10548; EC 7.5.2.-]
  CWT12_10900: ABC transporter ATP-binding protein [K10548; EC 7.5.2.-]
  CWT12_03275: BMP family ABC transporter substrate-binding protein [K07335]
  CWT12_03285: ABC transporter permease [K23535]
  CWT12_03290: ABC transporter permease [K23536]
  CWT12_03280: heme ABC transporter ATP-binding protein [K23537]
  CWT12_04380: sugar ABC transporter substrate-binding protein [K17315]
  CWT12_11470: carbohydrate ABC transporter substrate-binding protein [K17315]
  CWT12_04385: sugar ABC transporter permease [K17316]
  CWT12_04390: ABC transporter permease [K17317]
  CWT12_09885: LacI family transcriptional regulator [K10439]
  CWT12_09880: ABC transporter permease [K10440]
  CWT12_09875: D-xylose ABC transporter ATP-binding protein [K10441; EC 7.5.2.7]
  CWT12_05095: LacI family transcriptional regulator [K17213]
  CWT12_05090: sugar ABC transporter permease [K17214]
  CWT12_05085: D-xylose ABC transporter ATP-binding protein [K17215]
  CWT12_08470: hypothetical protein [K10005]
  CWT12_08475: ABC transporter permease [K10006]
  CWT12_07535: ABC transporter permease [K10007]
  CWT12_08480: hypothetical protein [K10007]
  CWT12_08465: glutamate ABC transporter ATP-binding protein [K10008; EC 7.4.2.1]
  CWT12_00615: ABC transporter [K02073]
  CWT12_00610: metal ABC transporter permease [K02072]
  CWT12_02945: ABC transporter substrate-binding protein [K13889]
  CWT12_02930: peptide ABC transporter permease [K13890]
  CWT12_02935: peptide ABC transporter permease [K13891]
  CWT12_02940: peptide ABC transporter ATP-binding protein [K13892]
  CWT12_00310: ABC transporter substrate-binding protein [K25286]
  CWT12_04005: iron-siderophore ABC transporter substrate-binding protein [K25286]
  CWT12_11030: hypothetical protein [K25286]
  CWT12_00305: iron ABC transporter permease [K23186]
  CWT12_04010: iron ABC transporter permease [K23186]
  CWT12_00300: ABC transporter permease [K23187]
  CWT12_04015: enterobactin ABC transporter permease [K23187]
  CWT12_00295: cobalamin/Fe3+-siderophore ABC transporter ATP-binding protein [K23188; EC 7.2.2.17, 7.2.2.-]
  fecE (CWT12_04000): Fe(3+)-dicitrate ABC transporter ATP-binding protein [K23188; EC 7.2.2.17, 7.2.2.-]
  CWT12_07010: zinc ABC transporter substrate-binding protein [K09815]
  CWT12_07020: ABC transporter [K09816]
  CWT12_07015: ABC transporter [K09817; EC 7.2.2.20]
  CWT12_02920: BioY family transporter [K03523]
  CWT12_09270: ABC transporter ATP-binding protein [K09691; EC 7.5.2.14]
  CWT12_08895: ABC transporter [K09692]
  CWT12_08900: ABC transporter ATP-binding protein [K09693; EC 7.5.2.4]
  CWT12_10205: hypothetical protein [K20460]
  CWT12_07275: hypothetical protein [K20461]
  CWT12_10210: ABC transporter permease [K20461]
  CWT12_10200: bacitracin ABC transporter ATP-binding protein [K20459]
  CWT12_03035: hypothetical protein [K20491]
  CWT12_03040: bacitracin ABC transporter ATP-binding protein [K20490]
  ftsE (CWT12_08810): cell division ATP-binding protein FtsE [K09812]
  CWT12_01930: ABC transporter [K18887]
  CWT12_01925: ABC transporter [K18888]
  CWT12_06935: multidrug ABC transporter ATP-binding protein [K18888]
  cydC (CWT12_03835): thiol reductant ABC exporter subunit CydC [K16012]

Compounds on the reference map, across all species
Orthophosphate; L-Glutamate; D-Glucose; Heme; Manganese; Glycine; Zinc cation; L-Alanine; L-Lysine; L-Aspartate; Glutathione; Sulfate; L-Arginine; L-Glutamine; L-Serine; Copper; L-Ornithine; L-Phenylalanine; Urea; Nitrite; Sucrose; sn-Glycerol 3-phosphate; D-Fructose; Oligopeptide; Dipeptide; Choline; Glycerol; Biotin; D-Ribose; L-Leucine; Putrescine; L-Histidine; myo-Inositol; N-Acetyl-D-glucosamine; L-Proline; L-Amino acid; D-Mannose; Cobalt ion; D-Xylose; L-Valine; Cellobiose; L-Threonine; Maltose; Adenosine; Lactose; Nitrate; Taurine; Riboflavin; L-Arabinose; HCO3-; Nickel; Inosine; Uridine; Spermidine; Thiosulfate; Deoxyguanosine; D-Galacturonate; Lipopolysaccharide; Thiamine; Xylitol; Guanosine; Mannitol; L-Isoleucine; 5-Aminolevulinate; Pectate; Cytidine; Carnitine; L-Cystine; Raffinose; Erythritol; Deoxyuridine; Deoxyadenosine; Betaine; D-Sorbitol; D-Methionine; Phospholipid; Deoxycytidine; Choline sulfate; Cyclomaltodextrin; alpha,alpha-Trehalose; Orthophosphoric monoester; Hydroxyproline; Inositol 1-phosphate; 4-Trimethylammoniobutanoate; 4-Amino-5-hydroxymethyl-2-methylpyrimidine; Sodium cation; Cyanate; D-Allose; Phthalate; Xylobiose; Bacitracin; Chitobiose; Nopaline; D-Rhamnose; Xanthosine; Lipoprotein; Maltotriose; Maltodextrin; Oleandomycin; Isomaltotriose; Digalacturonate; 2-Aminoethylphosphonate; Galactose oligosaccharide; Methyl beta-D-galactoside; (E)-4-(Trimethylammonio)but-2-enoate; Octopine; Ciprofloxacin; Melibiose; Deoxyinosine; Vitamin B12; Fe(III)hydroxamate; Fe(III)dicitrate; Fe-enterobactin; Molybdate; Norfloxacin; Capsular polysaccharide; Lipo-oligosaccharide; Teichoic acid; Hemine; Sparfloxacin; Moxifloxacin; Polymyxin B; Colistin sulfate; Fe2+; Fe3+; Alkanesulfonate; Coelichelin; AI-2; Mannopine; Nickel(2+); N-Formyl-4-amino-5-aminomethyl-2-methylpyrimidine; alpha-1,5-L-Arabinobiose; alpha-1,5-L-Arabinotriose; alpha-1,5-L-Arabinotetraose; Aldotetraouronic acid; Tungstate; D-Galactofuranose; S-Methyl-L-cysteine; Maltotetraose
